# Metabolic pathways - Culicoides brevitarsis (part 7 of 9)
KEGG pathway cbri01100
Organism: Culicoides brevitarsis (Eukaryotes > Animals > Insects > Diptera)
Genes are placed on KEGG's reference pathway by orthology. The organism may not use every step.

[Further reactions]
- Inositol 1-phosphate <=> myo-Inositol. Inositol 1-phosphate + H2O <=> myo-Inositol + Orthophosphate (R01185, EC 3.1.3.25). Catalysed by myo-inositol-1(or 4)-monophosphatase: 134827428, 134827429, 134831645.
- myo-Inositol + CDP-diacylglycerol <=> 1-Phosphatidyl-D-myo-inositol. CDP-diacylglycerol + myo-Inositol <=> CMP + 1-Phosphatidyl-D-myo-inositol (R01802, EC 2.7.8.11). Catalysed by CDP-diacylglycerol--inositol 3-phosphatidyltransferase: Pis (134837129).
- 1-Phosphatidyl-D-myo-inositol <=> 1-Phosphatidyl-1D-myo-inositol 3-phosphate. ATP + 1-Phosphatidyl-D-myo-inositol <=> ADP + 1-Phosphatidyl-1D-myo-inositol 3-phosphate (R03362, EC 2.7.1.137, 2.7.1.154). Catalysed by phosphatidylinositol 3-kinase: Pi3K59F (134831139); phosphatidylinositol-4-phosphate 3-kinase: Pi3K68D (134833981).
- 1-Phosphatidyl-D-myo-inositol <=> 1-Phosphatidyl-1D-myo-inositol 3-phosphate. 1-Phosphatidyl-1D-myo-inositol 3-phosphate + H2O <=> 1-Phosphatidyl-D-myo-inositol + Orthophosphate (R03363, EC 3.1.3.67). Catalysed by phosphatidylinositol-3,4,5-trisphosphate 3-phosphatase and dual-specificity protein phosphatase PTEN: Pten (134829691).
- 1-Phosphatidyl-D-myo-inositol <=> 1-Phosphatidyl-1D-myo-inositol 4-phosphate. 1-Phosphatidyl-1D-myo-inositol 4-phosphate + H2O <=> 1-Phosphatidyl-D-myo-inositol + Orthophosphate (R11680, EC 3.1.3.-). Catalysed by phosphatidylinositol 4-phosphatase: Sac1 (134831823); phosphatidylinositol 4-phosphatase: sp3 (134833474).
- 1-Phosphatidyl-1D-myo-inositol 4-phosphate <=> 1-Phosphatidyl-D-myo-inositol 4,5-bisphosphate. 1-Phosphatidyl-D-myo-inositol 4,5-bisphosphate + H2O <=> 1-Phosphatidyl-1D-myo-inositol 4-phosphate + Orthophosphate (R04404, EC 3.1.3.36). Catalysed by inositol polyphosphate 5-phosphatase INPP5B/F: Ocrl (134834664), 134837366; inositol polyphosphate 5-phosphatase INPP5E: INPP5E (134834568); synaptojanin: Synj (134830748).
- 1-Phosphatidyl-1D-myo-inositol 4-phosphate <=> 1-Phosphatidyl-1D-myo-inositol 3,4-bisphosphate. ATP + 1-Phosphatidyl-1D-myo-inositol 4-phosphate <=> ADP + 1-Phosphatidyl-1D-myo-inositol 3,4-bisphosphate (R05795, EC 2.7.1.154). Catalysed by phosphatidylinositol-4-phosphate 3-kinase: Pi3K68D.
- 1-Phosphatidyl-1D-myo-inositol 3,4-bisphosphate <=> 1-Phosphatidyl-1D-myo-inositol 3-phosphate. 1-Phosphatidyl-1D-myo-inositol 3,4-bisphosphate + H2O <=> 1-Phosphatidyl-1D-myo-inositol 3-phosphate + Orthophosphate (R07299, EC 3.1.3.66). Catalysed by inositol polyphosphate-4-phosphatase: 134838388.
- (GlcN)1 (Ino(acyl)-P)1 (Man)3 (EtN)1 (P)1 <=> (GlcN)1 (Ino(acyl)-P)1 (Man)4 (EtN)1 (P)1. Dolichyl phosphate D-mannose + G00149 <=> Dolichyl phosphate + G00140 (R07129, EC 2.4.1.-). Catalysed by GPI mannosyltransferase 4: PIG-Z (134838160).
- (GlcN)1 (Ino(acyl)-P)1 (Man)4 (EtN)1 (P)1 <=> (GlcN)1 (Ino(acyl)-P)1 (Man)4 (EtN)2 (P)2. Phosphatidylethanolamine + G00140 <=> 1,2-Diacyl-sn-glycerol + G00141 (R05923, EC 2.7.-.-). Catalysed by GPI ethanolamine phosphate transferase 2/3 subunit F: PIG-F; GPI ethanolamine phosphate transferase 3 subunit O: PIG-O.
- (GlcN)1 (Ino(acyl)-P)1 (Man)4 (EtN)2 (P)2 <=> (GlcN)1 (Ino(acyl)-P)1 (Man)4 (EtN)3 (P)3. Phosphatidylethanolamine + G00141 <=> 1,2-Diacyl-sn-glycerol + G00151 (R05924, EC 2.7.-.-). Catalysed by GPI ethanolamine phosphate transferase 2/3 subunit F: PIG-F; ethanolamine phosphate transferase 2 subunit G: PIG-G.
- 2-Polyprenyl-6-methoxyphenol <=> 2-Polyprenyl-6-methoxy-1,4-benzoquinone. 2-Polyprenyl-6-methoxyphenol + Oxygen <=> 2-Polyprenyl-6-methoxy-1,4-benzoquinone + H2O (R08773, EC 1.14.13.-). Catalysed by 4-hydroxy-3-polyprenylbenzoate 5-hydroxylase / 2-methoxy-6-polyprenylphenol 4-hydroxylase: Coq6.
- 2-Polyprenyl-6-methoxy-1,4-benzoquinone <=> 2-Polyprenyl-3-methyl-6-methoxy-1,4-benzoquinone. 2-Polyprenyl-6-methoxy-1,4-benzoquinone + S-Adenosyl-L-methionine <=> 2-Polyprenyl-3-methyl-6-methoxy-1,4-benzoquinone + S-Adenosyl-L-homocysteine (R08774). Catalysed by 2-methoxy-6-polyprenyl-1,4-benzoquinol methylase: Coq5.
- L-Homocysteine <=> L-Methionine. S-Methyl-L-methionine + L-Homocysteine <=> 2 L-Methionine (R11063, EC 2.1.1.10). Catalysed by homocysteine S-methyltransferase: 134828940, 134832784.
- Sucrose <=> D-Glucose + D-Fructose. Sucrose + H2O <=> D-Fructose + D-Glucose (R00801, EC 3.2.1.20). Catalysed by alpha-glucosidase: 134826941, 134827631, 134827632, 134828782, 134831124, 134831413, 134832225, 134832707, 134832716, 134833032, 134835713, 134835766, 134837084; lysosomal alpha-glucosidase: 134837304.
- alpha,alpha-Trehalose <=> D-Glucose. alpha,alpha-Trehalose + H2O <=> 2 D-Glucose (R00010, EC 3.2.1.28). Catalysed by alpha,alpha-trehalase: 134827022, 134828172.
- UDP-glucose <=> alpha,alpha'-Trehalose 6-phosphate. UDP-glucose + alpha-D-Glucose 6-phosphate <=> UDP + alpha,alpha'-Trehalose 6-phosphate (R02737, EC 2.4.1.15). Catalysed by trehalose 6-phosphate synthase/phosphatase: Tps1 (134832180).
- alpha,alpha'-Trehalose 6-phosphate <=> alpha,alpha-Trehalose. alpha,alpha'-Trehalose 6-phosphate + H2O <=> alpha,alpha-Trehalose + Orthophosphate (R02778, EC 3.1.3.12). Catalysed by trehalose 6-phosphate phosphatase: 134829897, 134829898; trehalose 6-phosphate synthase/phosphatase: Tps1.
- UDP-glucuronate <=> D-Glucuronate. UDP-glucuronate + H2O <=> UDP + D-Glucuronate (R08615, EC 2.4.1.17). Catalysed by glucuronosyltransferase: 134827485, 134828788, 134829279, 134829696, 134830790, 134830972, 134831265, 134831525, 134833346, 134833355, 134833794, 134834051, 134834291, 134834311, 134834491, 134834859, 134835158, 134835159, 134835160, 134835955, 134836140.
- D-Glucuronolactone <=> D-Glucarate. D-Glucuronolactone + NAD+ + 2 H2O <=> D-Glucarate + NADH + H+ (R02957, EC 1.2.1.3). Catalysed by aldehyde dehydrogenase (NAD+): 134829962, Aldh; aldehyde dehydrogenase family 7 member A1: Aldh7A1.
- L-Arabitol <=> L-Arabinose. L-Arabitol + NAD+ <=> L-Arabinose + NADH + H+ (R01758, EC 1.1.1.21). Catalysed by aldehyde reductase: 134829429, 134830176, 134830246, 134830268, 134830852.
- L-Arabitol <=> L-Arabinose. L-Arabitol + NADP+ <=> L-Arabinose + NADPH + H+ (R01759, EC 1.1.1.21). Catalysed by aldehyde reductase: 134829429, 134830176, 134830246, 134830268, 134830852.
- (GlcNAc)3 (Man)3 (Asn)1 <=> (GlcNAc)3 (LFuc)1 (Man)3 (Asn)1. GDP-L-fucose + G00014 <=> GDP + G10770 (R09319, EC 2.4.1.68). Catalysed by glycoprotein 6-alpha-L-fucosyltransferase: FucT6.
- (GlcNAc)3 (LFuc)1 (Man)3 (Asn)1 <=> (GlcNAc)3 (LFuc)2 (Man)3. GDP-L-fucose + G10770 <=> GDP + G05477 (R11318, EC 2.4.1.214). Catalysed by glycoprotein 3-alpha-L-fucosyltransferase: 134827030, 134827937, 134827941, 134831731, 134835186.
- (GlcNAc)3 (LFuc)2 (Man)3 <=> (GlcNAc)2 (LFuc)2 (Man)3 (Asn)1. G05477 + H2O <=> G10920 + N-Acetyl-D-glucosamine (R11317, EC 3.2.1.52). Catalysed by beta-hexosaminidase Fdl: 134829221.
- (GlcNAc)4 (Man)3 (Xyl)1 (Asn)1 <=> (GlcNAc)4 (LFuc)1 (Man)3 (Xyl)1 (Asn)1. GDP-L-fucose + G00179 <=> GDP + G13056 (R09318, EC 2.4.1.214). Catalysed by glycoprotein 3-alpha-L-fucosyltransferase: 134827030, 134827937, 134827941, 134831731, 134835186.
- Indole-3-acetaldehyde <=> Indole-3-acetate. Indole-3-acetaldehyde + NAD+ + H2O <=> Indole-3-acetate + NADH + H+ (R02678, EC 1.2.1.3). Catalysed by aldehyde dehydrogenase (NAD+): 134829962, Aldh; aldehyde dehydrogenase family 7 member A1: Aldh7A1.
- 3,4-Dihydroxy-L-phenylalanine <=> 3,4-Dihydroxyphenylacetaldehyde. 3,4-Dihydroxy-L-phenylalanine + Oxygen + H2O <=> 3,4-Dihydroxyphenylacetaldehyde + CO2 + Ammonia + Hydrogen peroxide (R11916, EC 4.1.1.107). Catalysed by 3,4-dihydroxyphenylacetaldehyde synthase: amd (134828494), 134830059.
- 3,4-Dihydroxyphenylacetaldehyde <=> 3,4-Dihydroxyphenylacetate. 3,4-Dihydroxyphenylacetaldehyde + NAD+ + H2O <=> 3,4-Dihydroxyphenylacetate + NADH + H+ (R03300, EC 1.2.1.5). Catalysed by aldehyde dehydrogenase (NAD(P)+): Aldh-III, 134834159.
- 3,4-Dihydroxyphenylacetaldehyde <=> 3,4-Dihydroxyphenylacetate. 3,4-Dihydroxyphenylacetaldehyde + NADP+ + H2O <=> 3,4-Dihydroxyphenylacetate + NADPH + H+ (R03302, EC 1.2.1.5). Catalysed by aldehyde dehydrogenase (NAD(P)+): Aldh-III, 134834159.
- Formylanthranilate <=> Anthranilate. Formylanthranilate + H2O <=> Formate + Anthranilate (R00988, EC 3.5.1.9). Catalysed by arylformamidase: 134829760.
- L-Kynurenine <=> 4-(2-Aminophenyl)-2,4-dioxobutanoate. L-Kynurenine + 2-Oxoglutarate <=> 4-(2-Aminophenyl)-2,4-dioxobutanoate + L-Glutamate (R01956, EC 2.6.1.7). Catalysed by kynurenine---oxoglutarate transaminase / cysteine-S-conjugate beta-lyase / glutamine---phenylpyruvate transaminase: Kyat.
- 3-Hydroxyanthranilate <=> Cinnavalininate. 2 3-Hydroxyanthranilate + 4 Oxygen <=> Cinnavalininate + 2 Superoxide + 2 Hydrogen peroxide + 2 H+ (R02670, EC 1.11.1.6). Catalysed by catalase: 134829216, 134832049.
- Nicotinate D-ribonucleotide <=> Nicotinate. Nicotinate D-ribonucleotide + Diphosphate + ADP + Orthophosphate <=> Nicotinate + 5-Phospho-alpha-D-ribose 1-diphosphate + ATP + H2O + H+ (R01724, EC 6.3.4.21). Catalysed by nicotinate phosphoribosyltransferase: Naprt (134832396).
- Nicotinate D-ribonucleotide <=> Nicotinate D-ribonucleoside. Nicotinate D-ribonucleotide + H2O <=> Nicotinate D-ribonucleoside + Orthophosphate (R03346, EC 3.1.3.5). Catalysed by 5'-nucleotidase: Nt5b; 5'-nucleotidase: 134835076.
- Nicotinate D-ribonucleoside <=> Nicotinate. Nicotinate D-ribonucleoside + Orthophosphate <=> Nicotinate + alpha-D-Ribose 1-phosphate + H+ (R02295, EC 2.4.2.1). Catalysed by purine-nucleoside phosphorylase: 134834293.
- Nicotinate D-ribonucleotide <=> Nicotinate D-ribonucleoside. Nicotinate D-ribonucleotide + ADP <=> Nicotinate D-ribonucleoside + ATP (R03347, EC 2.7.1.173). Catalysed by nicotinamide/nicotinate riboside kinase: 134832461.
- NAD+ <=> Nicotinamide. NAD+ + H2O <=> Nicotinamide + ADP-ribose (R00102, EC 3.2.2.6). Catalysed by NAD(+) hydrolase SARM1: Sarm (134833681).
- NAD+ <=> NADP+. ATP + NAD+ <=> ADP + NADP+ (R00104, EC 2.7.1.23). Catalysed by NAD+ kinase: 134832386, Nadk2 (134832504).
- NAD+ <=> Nicotinamide. NAD+ + Histone N6-acetyl-L-lysine + H2O <=> Nicotinamide + Histone-L-lysine + O-Acetyl-ADP-ribose + H+ (R10633, EC 2.3.1.286). Catalysed by NAD-dependent protein deacetylase sirtuin 1: Sirt1 (134833490); NAD-dependent protein deacetylase sirtuin 2: Sirt2 (134835885); NAD-dependent protein deacetylase/lipoamidase sirtuin 4: Sirt4 (134833095); NAD-dependent protein deacetylase sirtuin 6: Sirt6 (134838227).
- NAD+ <=> Nicotinamide. NAD+ + Protein N6-acetyl-L-lysine + H2O <=> Nicotinamide + Protein lysine + O-Acetyl-ADP-ribose + H+ (R10634, EC 2.3.1.286). Catalysed by NAD-dependent protein deacetylase sirtuin 1: Sirt1; NAD-dependent protein deacetylase sirtuin 2: Sirt2; NAD-dependent protein deacetylase/lipoamidase sirtuin 4: Sirt4; NAD-dependent protein deacetylase sirtuin 6: Sirt6.
- NAD+ <=> NADP+. NADPH + NAD+ + H+ <=> NADP+ + NADH + H+ (R13176, EC 7.1.1.1). Catalysed by proton-translocating NAD(P)+ transhydrogenase: 134830880.
- dGDP <=> dGTP. dGTP + Pyruvate <=> dGDP + Phosphoenolpyruvate (R01858, EC 2.7.1.40). Catalysed by pyruvate kinase: 134835582.
- dGDP <=> dGMP. ATP + dGMP <=> ADP + dGDP (R02090, EC 2.7.4.8). Catalysed by guanylate kinase: 134838418.
- dCDP <=> dCMP. ATP + dCMP <=> ADP + dCDP (R01665, EC 2.7.4.14). Catalysed by UMP-CMP kinase: Dak1.
- Links Enzyme N6-(lipoyl)lysine + 4-Methyl-2-oxopentanoate and [Dihydrolipoyllysine-residue (2-methylpropanoyl)transferase] S-(3-methylbutanoyl)dihydrolipoyllysine. 4-Methyl-2-oxopentanoate + Enzyme N6-(lipoyl)lysine <=> [Dihydrolipoyllysine-residue (2-methylpropanoyl)transferase] S-(3-methylbutanoyl)dihydrolipoyllysine + CO2 (R01702, EC 1.2.4.4). Catalysed by 2-oxoisovalerate dehydrogenase E1 component subunit alpha: BckdhA; 2-oxoisovalerate dehydrogenase E1 component subunit beta: BckdhB.
- L-Arginine <=> N(omega)-Hydroxyarginine. L-Arginine + Oxygen + NADPH + H+ <=> N(omega)-Hydroxyarginine + NADP+ + H2O (R00558, EC 1.14.13.39). Catalysed by nitric-oxide synthase, brain: Nos (134834427).
- N(omega)-Hydroxyarginine <=> Nitric oxide. NADPH + 2 N(omega)-Hydroxyarginine + 2 Oxygen + H+ <=> NADP+ + 2 Nitric oxide + 2 L-Citrulline + 2 H2O (R00111, EC 1.14.13.39). Catalysed by nitric-oxide synthase, brain: Nos.
- 4-Aminobutanoate <=> Homocarnosine. Homocarnosine + H2O <=> 4-Aminobutanoate + L-Histidine (R01992, EC 3.4.13.18). Catalysed by cytosolic nonspecific dipeptidase: Cndp2.
- D-Arginine <=> 5-Guanidino-2-oxopentanoate. D-Arginine + H2O + Oxygen <=> 5-Guanidino-2-oxopentanoate + Ammonia + Hydrogen peroxide (R02923, EC 1.4.3.3). Catalysed by D-amino-acid oxidase: Daao2.
- L-Citrulline <=> L-Arginine. 2 L-Arginine + 4 Oxygen + 3 NADPH + 3 H+ <=> 2 Nitric oxide + 2 L-Citrulline + 3 NADP+ + 4 H2O (R00557, EC 1.14.13.39). Catalysed by nitric-oxide synthase, brain: Nos.
- Pyridoxal phosphate <=> Pyridoxamine phosphate. Pyridoxamine phosphate + H2O + Oxygen <=> Pyridoxal phosphate + Ammonia + Hydrogen peroxide (R00277, EC 1.4.3.5). Catalysed by pyridoxamine 5'-phosphate oxidase: 134828730.
- Pyridoxamine phosphate <=> Pyridoxamine. ATP + Pyridoxamine <=> ADP + Pyridoxamine phosphate (R02493, EC 2.7.1.35). Catalysed by pyridoxine kinase: 134830336.
- Pyridoxamine phosphate <=> Pyridoxamine. Pyridoxamine + Orthophosphate <=> Pyridoxamine phosphate + H2O (R02494, EC 3.1.3.74). Catalysed by pyridoxal phosphate phosphatase PHOSPHO2: 134837679.
- D-Glucono-1,5-lactone <=> D-Glucose. D-Glucose + Quinone <=> D-Glucono-1,5-lactone + Hydroquinone (R00305, EC 1.1.5.9). Catalysed by glucose 1-dehydrogenase (FAD, quinone): Gld (134832465).
- Tryptamine <=> Indole-3-acetaldehyde. Tryptamine + H2O + Oxygen <=> Indole-3-acetaldehyde + Ammonia + Hydrogen peroxide (R02173, EC 1.4.3.4). Catalysed by monoamine oxidase: shps.
- Androstenedione <=> 5alpha-Androstane-3,17-dione. 5alpha-Androstane-3,17-dione + NADP+ <=> Androstenedione + NADPH + H+ (R10242, EC 1.3.1.22). Catalysed by 3-oxo-5-alpha-steroid 4-dehydrogenase 3 / polyprenol reductase: 134836826.
- Androsterone <=> Androsterone glucuronide. Androsterone + UDP-glucuronate <=> Androsterone glucuronide + UDP (R02478, EC 2.4.1.17). Catalysed by glucuronosyltransferase: 134827485, 134828788, 134829279, 134829696, 134830790, 134830972, 134831265, 134831525, 134833346, 134833355, 134833794, 134834051, 134834291, 134834311, 134834491, 134834859, 134835158, 134835159, 134835160, 134835955, 134836140.
- Estrone <=> Estradiol-17beta. Estradiol-17beta + NAD+ <=> Estrone + NADH + H+ (R02352, EC 1.1.1.62). Catalysed by 17beta-estradiol 17-dehydrogenase / very-long-chain 3-oxoacyl-CoA reductase: 134833565, 134834492, 134834783, 134834874; 17beta-estradiol 17-dehydrogenase / 3alpha(17beta)-hydroxysteroid dehydrogenase (NAD+) / 3-oxoacyl-[acyl-carrier protein] reductase alpha subunit: 134829315, 134833399.
- Testosterone <=> Androstenediol. Testosterone + H+ + NADH <=> Androstenediol + NAD+ (R02499, EC 1.1.1.145, 5.3.3.1). Catalysed by 3beta-hydroxy-Delta5-steroid dehydrogenase / steroid Delta-isomerase: 134829891.
- Estriol <=> 16alpha-Hydroxyestrone. Estriol + NAD+ <=> 16alpha-Hydroxyestrone + NADH + H+ (R04681, EC 1.1.1.62). Catalysed by 17beta-estradiol 17-dehydrogenase / very-long-chain 3-oxoacyl-CoA reductase: 134833565, 134834492, 134834783, 134834874; 17beta-estradiol 17-dehydrogenase / 3alpha(17beta)-hydroxysteroid dehydrogenase (NAD+) / 3-oxoacyl-[acyl-carrier protein] reductase alpha subunit: 134829315, 134833399.
- Estriol <=> 16alpha-Hydroxyestrone. Estriol + NADP+ <=> 16alpha-Hydroxyestrone + NADPH + H+ (R04682, EC 1.1.1.62). Catalysed by 17beta-estradiol 17-dehydrogenase / very-long-chain 3-oxoacyl-CoA reductase: 134833565, 134834492, 134834783, 134834874; 17beta-estradiol 17-dehydrogenase / 3alpha(17beta)-hydroxysteroid dehydrogenase (NAD+) / 3-oxoacyl-[acyl-carrier protein] reductase alpha subunit: 134829315, 134833399.
- Estrone <=> Estradiol-17beta. Estradiol-17beta + NADP+ <=> Estrone + NADPH + H+ (R02353, EC 1.1.1.62). Catalysed by 17beta-estradiol 17-dehydrogenase / very-long-chain 3-oxoacyl-CoA reductase: 134833565, 134834492, 134834783, 134834874; 17beta-estradiol 17-dehydrogenase / 3alpha(17beta)-hydroxysteroid dehydrogenase (NAD+) / 3-oxoacyl-[acyl-carrier protein] reductase alpha subunit: 134829315, 134833399.
- Thymidine <=> dTMP. ATP + Thymidine <=> ADP + dTMP (R01567, EC 2.7.1.145). Catalysed by deoxynucleoside kinase: 134834111.
- Thymidine <=> dTMP. dTMP + H2O <=> Thymidine + Orthophosphate (R01569, EC 3.1.3.5, 3.1.3.89). Catalysed by 5'-nucleotidase: Nt5b; 5'-deoxynucleotidase: 134830689; 5'-nucleotidase: 134835076.
- Biotin <=> Biotinyl-5'-AMP. ATP + Biotin <=> Diphosphate + Biotinyl-5'-AMP (R01074, EC 6.3.4.10, 6.3.4.11, 6.3.4.15, 6.3.4.9). Catalysed by biotin---protein ligase: Hcs (134827609).
- Biotinyl-5'-AMP <=> Holo-[carboxylase]. Biotinyl-5'-AMP + Apo-[carboxylase] <=> AMP + Holo-[carboxylase] (R05145, EC 6.3.4.10, 6.3.4.11, 6.3.4.15, 6.3.4.9). Catalysed by biotin---protein ligase: Hcs.
- HCO3- <=> CO2. HCO3- + H+ <=> CO2 + H2O (R10092, EC 4.2.1.1). Catalysed by carbonic anhydrase: CAH2 (134829946), CAH1 (134831789), 134833810, 134833905, 134834066; carbonic anhydrase: CAHbeta (134834450).
- Starch <=> Dextrin. Starch <=> Dextrin + Maltose (R02112, EC 3.2.1.1). Catalysed by alpha-amylase: 134827294, 134827657, 134830384.
- Maltodextrin <=> Maltose. Maltodextrin + H2O <=> Maltose (R11262, EC 3.2.1.1). Catalysed by alpha-amylase: 134827294, 134827657, 134830384.
- Maltose <=> D-Glucose. Maltose + H2O <=> 2 D-Glucose (R00028, EC 3.2.1.20). Catalysed by alpha-glucosidase: 134826941, 134827631, 134827632, 134828782, 134831124, 134831413, 134832225, 134832707, 134832716, 134833032, 134835713, 134835766, 134837084; lysosomal alpha-glucosidase: 134837304.
- S-Adenosyl-L-homocysteine <=> S-Adenosyl-L-methionine. S-Adenosyl-L-methionine + Glycine <=> S-Adenosyl-L-homocysteine + Sarcosine (R00367, EC 2.1.1.20). Catalysed by glycine N-methyltransferase: 134836713.
- 6-Pyruvoyltetrahydropterin <=> 6-Lactoyl-5,6,7,8-tetrahydropterin. 6-Lactoyl-5,6,7,8-tetrahydropterin + NADP+ <=> 6-Pyruvoyltetrahydropterin + NADPH + H+ (R04285, EC 1.1.1.21). Catalysed by aldehyde reductase: 134829429, 134830176, 134830246, 134830268, 134830852.
- 6-Lactoyl-5,6,7,8-tetrahydropterin <=> Tetrahydrobiopterin. Tetrahydrobiopterin + NADP+ <=> 6-Lactoyl-5,6,7,8-tetrahydropterin + NADPH + H+ (R01813, EC 1.1.1.153). Catalysed by sepiapterin reductase: 134827488, 134835873.
- Tetrahydrobiopterin <=> Dihydrobiopterin. Dihydrobiopterin + NADH + H+ <=> Tetrahydrobiopterin + NAD+ (R01793, EC 1.5.1.34). Catalysed by dihydropteridine reductase: Dhpr (134832315).
- 7,8-Dihydrobiopterin <=> Sepiapterin. 7,8-Dihydrobiopterin + NADP+ <=> Sepiapterin + NADPH + H+ (R02975, EC 1.1.1.153). Catalysed by sepiapterin reductase: 134827488, 134835873.
- Tetrahydrobiopterin <=> Dihydrobiopterin. Dihydrobiopterin + NADPH + H+ <=> Tetrahydrobiopterin + NADP+ (R01794, EC 1.5.1.34). Catalysed by dihydropteridine reductase: Dhpr.
- Tetrahydrobiopterin <=> 4a-Hydroxytetrahydrobiopterin. L-Phenylalanine + Tetrahydrobiopterin + Oxygen <=> L-Tyrosine + 4a-Hydroxytetrahydrobiopterin (R07211, EC 1.14.16.1). Catalysed by phenylalanine-4-hydroxylase: 134829380.
- Tetrahydrobiopterin <=> 4a-Hydroxytetrahydrobiopterin. L-Tyrosine + Tetrahydrobiopterin + Oxygen <=> 3,4-Dihydroxy-L-phenylalanine + 4a-Hydroxytetrahydrobiopterin (R07212, EC 1.14.16.2). Catalysed by tyrosine 3-monooxygenase: ple.
- Tetrahydrobiopterin <=> 4a-Hydroxytetrahydrobiopterin. L-Tryptophan + Tetrahydrobiopterin + Oxygen <=> 5-Hydroxy-L-tryptophan + 4a-Hydroxytetrahydrobiopterin (R07213, EC 1.14.16.4). Catalysed by tryptophan 5-monooxygenase: Trhn.
- Tetrahydrobiopterin <=> 6-(1'-Hydroxy-2'-oxopropyl)-tetrahydropterin. Tetrahydrobiopterin + NADP+ <=> 6-(1'-Hydroxy-2'-oxopropyl)-tetrahydropterin + NADPH + H+ (R11764, EC 1.1.1.21). Catalysed by aldehyde reductase: 134829429, 134830176, 134830246, 134830268, 134830852.
- 6-(1'-Hydroxy-2'-oxopropyl)-tetrahydropterin <=> 6-Pyruvoyltetrahydropterin. 6-(1'-Hydroxy-2'-oxopropyl)-tetrahydropterin + NADP+ <=> 6-Pyruvoyltetrahydropterin + NADPH + H+ (R11763, EC 1.1.1.153). Catalysed by sepiapterin reductase: 134827488, 134835873.
- Tetrahydrobiopterin <=> 7,8-Dihydrobiopterin. Tetrahydrobiopterin + NADP+ <=> 7,8-Dihydrobiopterin + NADPH + H+ (R11765, EC 1.5.1.3). Catalysed by dihydrofolate reductase: Dhfr.
- N-Acetylneuraminate <=> N-Acetyl-D-mannosamine. N-Acetylneuraminate <=> N-Acetyl-D-mannosamine + Pyruvate (R01811, EC 4.1.3.3). Catalysed by N-acetylneuraminate lyase: 134830325, 134830444.
- Tyramine <=> 4-Hydroxyphenylacetaldehyde. Tyramine + H2O + Oxygen <=> 4-Hydroxyphenylacetaldehyde + Ammonia + Hydrogen peroxide (R02382, EC 1.4.3.4). Catalysed by monoamine oxidase: shps.
- Very-long-chain acyl-CoA <=> Very-long-chain trans-2,3-dehydroacyl-CoA. Very-long-chain acyl-CoA + NADP+ <=> Very-long-chain trans-2,3-dehydroacyl-CoA + NADPH + H+ (R10828, EC 1.3.1.93). Catalysed by very-long-chain enoyl-CoA reductase: Sc2 (134827710).
- Sphinganine <=> Sphinganine 1-phosphate. ATP + Sphinganine <=> ADP + Sphinganine 1-phosphate (R02976, EC 2.7.1.91). Catalysed by sphingosine kinase: 134829335.
- Sphinganine 1-phosphate <=> Ethanolamine phosphate. Sphinganine 1-phosphate <=> Ethanolamine phosphate + Hexadecanal (R02464, EC 4.1.2.27). Catalysed by sphinganine-1-phosphate aldolase: Sply.
- Ethanolamine phosphate <=> Acetaldehyde. Ethanolamine phosphate + H2O <=> Acetaldehyde + Ammonia + Orthophosphate (R00748, EC 4.2.3.2). Catalysed by ethanolamine-phosphate phospho-lyase: 134829245.
- Sphinganine <=> Dihydroceramide. Dihydroceramide + H2O <=> Fatty acid + Sphinganine (R06518, EC 3.5.1.23). Catalysed by neutral ceramidase: CDase.
- Sphinganine <=> Sphinganine 1-phosphate. Sphinganine 1-phosphate + H2O <=> Sphinganine + Orthophosphate (R06520, EC 3.1.3.4). Catalysed by phospholipid phosphatase: 134827151, 134834741, 134835425, 134835617.
- Phytosphingosine <=> Phytoceramide. Phytoceramide + H2O <=> Fatty acid + Phytosphingosine (R06528, EC 3.5.1.23). Catalysed by neutral ceramidase: CDase.
- N-Acylsphingosine <=> Ceramide 1-phosphate. ATP + N-Acylsphingosine <=> ADP + Ceramide 1-phosphate (R01495, EC 2.7.1.138). Catalysed by ceramide kinase: 134833320.
- N-Acylsphingosine <=> Sphingosine. Acyl-CoA + Sphingosine <=> CoA + N-Acylsphingosine (R01496, EC 2.3.1.291). Catalysed by sphingoid base N-palmitoyltransferase: 134828219.
- Sphingosine <=> Sphingosine 1-phosphate. Sphingosine 1-phosphate + H2O <=> Sphingosine + Orthophosphate (R06521, EC 3.1.3.4). Catalysed by phospholipid phosphatase: 134827151, 134834741, 134835425, 134835617.
- N-Acylsphingosine <=> Glucosylceramide. Glucosylceramide + H2O <=> D-Glucose + N-Acylsphingosine (R01498, EC 3.2.1.45). Catalysed by glucosylceramidase: 134834476; non-lysosomal glucosylceramidase: 134831714.
- N-Acylsphingosine <=> Sphingomyelin. Sphingomyelin + H2O <=> N-Acylsphingosine + Choline phosphate (R02541, EC 3.1.4.12). Catalysed by sphingomyelin phosphodiesterase: 134832697, 134834162, 134835521; sphingomyelin phosphodiesterase 2: nSMase (134829925); sphingomyelin phosphodiesterase 4: 134836585.
- N-Acylsphingosine <=> Ceramide 1-phosphate. Ceramide 1-phosphate + H2O <=> N-Acylsphingosine + Orthophosphate (R06522, EC 3.1.3.4). Catalysed by phospholipid phosphatase: 134827151, 134834741, 134835425, 134835617.
- N-Acylsphingosine <=> Sphingomyelin. N-Acylsphingosine + Phosphatidylcholine <=> Sphingomyelin + 1,2-Diacyl-sn-glycerol (R08969, EC 2.7.8.27). Catalysed by sphingomyelin synthase / ceramide phosphoethanolamine synthase / phosphatidylethanolamine phospholipase C: 134830044.
- S-(Hydroxymethyl)glutathione <=> S-Formylglutathione. S-(Hydroxymethyl)glutathione + NAD+ <=> S-Formylglutathione + NADH + H+ (R06983, EC 1.1.1.284). Catalysed by S-(hydroxymethyl)glutathione dehydrogenase / alcohol dehydrogenase: Fdh.
- S-Formylglutathione <=> Formate. S-Formylglutathione + H2O <=> Formate + Glutathione (R00527, EC 3.1.2.12). Catalysed by S-formylglutathione hydrolase: 134831106.
- (GlcNAc)2 (Man)5 (Asn)1 <=> (GlcNAc)3 (Man)5 (Asn)1. UDP-N-acetyl-D-glucosamine + G00012 <=> UDP + G00013 (R05983, EC 2.4.1.101). Catalysed by alpha-1,3-mannosyl-glycoprotein beta-1,2-N-acetylglucosaminyltransferase: 134832171.
- (GalNAc)2 (GlcA)1 (S)2 <=> DWA-2. G12336 + H2O <=> DWA-2 + N-Acetylgalactosamine 4-sulfate (R07825, EC 3.2.1.35). Catalysed by hyaluronoglucosaminidase: 134838495.
- Molybdoenzyme molybdenum cofactor <=> Thio-molybdenum cofactor. Molybdoenzyme molybdenum cofactor + L-Cysteine + Reduced acceptor + H+ <=> Thio-molybdenum cofactor + L-Alanine + H2O + Acceptor (R11583, EC 2.8.1.9). Catalysed by molybdenum cofactor sulfurtransferase: mal (134833438).
- Dopamine <=> 3,4-Dihydroxyphenylacetaldehyde. Dopamine + H2O + Oxygen <=> 3,4-Dihydroxyphenylacetaldehyde + Ammonia + Hydrogen peroxide (R04300, EC 1.4.3.4). Catalysed by monoamine oxidase: shps.
- 3-Methoxytyramine <=> 3-Methoxy-4-hydroxyphenylacetaldehyde. 3-Methoxytyramine + H2O + Oxygen <=> 3-Methoxy-4-hydroxyphenylacetaldehyde + Hydrogen peroxide + Ammonia (R04890, EC 1.4.3.4). Catalysed by monoamine oxidase: shps.
- 3-Methoxy-4-hydroxyphenylacetaldehyde <=> Homovanillate. 3-Methoxy-4-hydroxyphenylacetaldehyde + NAD+ + H2O <=> Homovanillate + NADH + H+ (R04888, EC 1.2.1.5). Catalysed by aldehyde dehydrogenase (NAD(P)+): Aldh-III, 134834159.
- 3-Methoxy-4-hydroxyphenylacetaldehyde <=> Homovanillate. 3-Methoxy-4-hydroxyphenylacetaldehyde + NADP+ + H2O <=> Homovanillate + NADPH + H+ (R04889, EC 1.2.1.5). Catalysed by aldehyde dehydrogenase (NAD(P)+): Aldh-III, 134834159.
- Propanoate <=> Propanoyl-CoA. ATP + Propanoate + CoA <=> AMP + Diphosphate + Propanoyl-CoA (R00925, EC 6.2.1.1, 6.2.1.17). Catalysed by acetyl-CoA synthetase: AcCoAS; propionyl-CoA synthetase: 134829942.
- D-Tagatose 6-phosphate <=> D-Tagatose 1,6-bisphosphate. D-Tagatose 6-phosphate + ATP <=> D-Tagatose 1,6-bisphosphate + ADP (R03236, EC 2.7.1.11). Catalysed by 6-phosphofructokinase 1: Pfk.
- D-Tagatose 6-phosphate <=> D-Tagatose 1,6-bisphosphate. CTP + D-Tagatose 6-phosphate <=> CDP + D-Tagatose 1,6-bisphosphate (R03237, EC 2.7.1.11). Catalysed by 6-phosphofructokinase 1: Pfk.
- D-Tagatose 6-phosphate <=> D-Tagatose 1,6-bisphosphate. UTP + D-Tagatose 6-phosphate <=> UDP + D-Tagatose 1,6-bisphosphate (R03238, EC 2.7.1.11). Catalysed by 6-phosphofructokinase 1: Pfk.
- D-Tagatose 6-phosphate <=> D-Tagatose 1,6-bisphosphate. ITP + D-Tagatose 6-phosphate <=> IDP + D-Tagatose 1,6-bisphosphate (R03239, EC 2.7.1.11). Catalysed by 6-phosphofructokinase 1: Pfk.
- D-myo-Inositol 1,4,5-trisphosphate <=> 1D-myo-Inositol 1,4-bisphosphate. D-myo-Inositol 1,4,5-trisphosphate + H2O <=> 1D-myo-Inositol 1,4-bisphosphate + Orthophosphate (R03394, EC 3.1.3.56). Catalysed by inositol polyphosphate 5-phosphatase INPP5A: 5PtaseI; inositol polyphosphate 5-phosphatase INPP5J/K: 134830453.
- 1D-myo-Inositol 1,4-bisphosphate <=> myo-Inositol 4-phosphate. 1D-myo-Inositol 1,4-bisphosphate + H2O <=> myo-Inositol 4-phosphate + Orthophosphate (R03393, EC 3.1.3.57). Catalysed by inositol polyphosphate 1-phosphatase: Ipp.
- myo-Inositol 4-phosphate <=> myo-Inositol. myo-Inositol 4-phosphate + H2O <=> myo-Inositol + Orthophosphate (R01186, EC 3.1.3.25). Catalysed by myo-inositol-1(or 4)-monophosphatase: 134827428, 134827429, 134831645.
- D-myo-Inositol 1,4,5-trisphosphate <=> 1D-myo-Inositol 1,3,4,5-tetrakisphosphate. 1D-myo-Inositol 1,3,4,5-tetrakisphosphate + H2O <=> D-myo-Inositol 1,4,5-trisphosphate + Orthophosphate (R03434, EC 3.1.3.62). Catalysed by multiple inositol-polyphosphate phosphatase / 2,3-bisphosphoglycerate 3-phosphatase: 134829706.
- D-myo-Inositol 1,4,5-trisphosphate <=> 1D-myo-Inositol 1,4,5,6-tetrakisphosphate. ATP + D-myo-Inositol 1,4,5-trisphosphate <=> ADP + 1D-myo-Inositol 1,4,5,6-tetrakisphosphate (R05800, EC 2.7.1.151). Catalysed by inositol-polyphosphate multikinase: Ipk2.
- 1D-myo-Inositol 1,4,5,6-tetrakisphosphate <=> 1D-myo-Inositol 1,3,4,5,6-pentakisphosphate. ATP + 1D-myo-Inositol 1,4,5,6-tetrakisphosphate <=> ADP + 1D-myo-Inositol 1,3,4,5,6-pentakisphosphate (R05801, EC 2.7.1.151). Catalysed by inositol-polyphosphate multikinase: Ipk2.
- 4-Aminobutyraldehyde <=> 4-Aminobutanoate. 4-Aminobutyraldehyde + NADP+ + H2O <=> 4-Aminobutanoate + NADPH + H+ (R01986, EC 1.2.1.3). Catalysed by aldehyde dehydrogenase (NAD+): 134829962, Aldh; aldehyde dehydrogenase family 7 member A1: Aldh7A1.
- 4-Aminobutyraldehyde <=> 4-Aminobutanoate. 4-Aminobutyraldehyde + NAD+ + H2O <=> 4-Aminobutanoate + NADH + H+ (R02549, EC 1.2.1.3). Catalysed by aldehyde dehydrogenase (NAD+): 134829962, Aldh; aldehyde dehydrogenase family 7 member A1: Aldh7A1.
- Putrescine <=> N-Acetylputrescine. Acetyl-CoA + Putrescine <=> CoA + N-Acetylputrescine (R01154, EC 2.3.1.57). Catalysed by diamine N-acetyltransferase: 134827797, 134838405.
- Spermidine <=> Spermine. S-Adenosylmethioninamine + Spermidine <=> 5'-Methylthioadenosine + Spermine (R02869, EC 2.5.1.22). Catalysed by spermine synthase: Sms (134829658).
- 5-Hydroxy-N-formylkynurenine <=> 5-Hydroxykynurenine. 5-Hydroxy-N-formylkynurenine + H2O <=> 5-Hydroxykynurenine + Formate (R04911, EC 3.5.1.9). Catalysed by arylformamidase: 134829760.
- L-Noradrenaline <=> 3,4-Dihydroxymandelaldehyde. L-Noradrenaline + H2O + Oxygen <=> 3,4-Dihydroxymandelaldehyde + Ammonia + Hydrogen peroxide (R02532, EC 1.4.3.4). Catalysed by monoamine oxidase: shps.
- 3,4-Dihydroxymandelaldehyde <=> L-Adrenaline. L-Adrenaline + H2O + Oxygen <=> 3,4-Dihydroxymandelaldehyde + Methylamine + Hydrogen peroxide (R02919, EC 1.4.3.4). Catalysed by monoamine oxidase: shps.
- L-Metanephrine <=> 3-Methoxy-4-hydroxyphenylglycolaldehyde. L-Metanephrine + H2O + Oxygen <=> 3-Methoxy-4-hydroxyphenylglycolaldehyde + Hydrogen peroxide + Methylamine (R04894, EC 1.4.3.4). Catalysed by monoamine oxidase: shps.
- 3-Methoxy-4-hydroxyphenylglycolaldehyde <=> 3-Methoxy-4-hydroxymandelate. 3-Methoxy-4-hydroxyphenylglycolaldehyde + NAD+ + H2O <=> 3-Methoxy-4-hydroxymandelate + NADH + H+ (R04891, EC 1.2.1.5). Catalysed by aldehyde dehydrogenase (NAD(P)+): Aldh-III, 134834159.
